Valine, leucine, and isoleucine metabolism in Sphingomonas wittichii YR128
Subsystem of EMBL GEMs Sphingomonas wittichii YR128, a genome-scale metabolic model of Sphingomonas wittichii YR128. It holds 20 reactions and 19 genes.
The model file names no subsystems; reactions are grouped by the subsystem or pathway that their identifiers have in BiGG, VMH, KEGG or MetaCyc, so a group may be only a fragment of its pathway.

- H2O + (S)-3-Hydroxyisobutyryl-CoA -> Coenzyme A + H+ + 3-Hydroxy-2-methylpropanoate in the cytosol. 3-hydroxyisobutyryl-CoA hydrolase (EC 3.1.2.4), no gene assigned.
- Nicotinamide adenine dinucleotide + 3-Hydroxy-2-methylpropanoate -> H+ + Nicotinamide adenine dinucleotide - reduced + (S)-Methylmalonate semialdehyde in the cytosol. 3-hydroxyisobutyrate dehydrogenase (EC 1.1.1.35), encoded by WP_037526058.1 or WP_081911832.1.
- H+ + 2 Pyruvate -> (S)-2-Acetolactate + CO2 in the cytosol. Acetolactate synthase (EC 2.2.1.6), encoded by WP_037527033.1 and WP_081912065.1.
- (R)-2,3-Dihydroxy-3-methylbutanoate + Nicotinamide adenine dinucleotide phosphate <-> (S)-2-Acetolactate + H+ + Nicotinamide adenine dinucleotide phosphate - reduced in the cytosol. Ketol-acid reductoisomerase (2,3-dihydroxy-3-methylbutanoate) (EC 1.1.1.86), encoded by WP_037527032.1.
- O2 + 2 Isobutyryl-CoA -> 2 H2O + 2 2-Methylprop-2-enoyl-CoA in the cytosol. Acyl CoA dehydrogenase  isobutyryl CoA (EC 1.3.99.2), encoded by WP_037529264.1.
- (R)-2,3-Dihydroxy-3-methylbutanoate -> 3-Methyl-2-oxobutanoate + H2O in the cytosol. Dihydroxy-acid dehydratase (2,3-dihydroxy-3-methylbutanoate) (EC 4.2.1.9), encoded by WP_037522486.1 or WP_037526028.1.
- 3-Methyl-2-oxobutanoate + Acetyl-CoA + H2O -> 3-Carboxy-3-hydroxy-4-methylpentanoate + Coenzyme A + H+ in the cytosol. 2-isopropylmalate synthase (EC 2.3.3.13), encoded by WP_037527031.1 or WP_037528703.1.
- 2-Isopropylmaleate + H2O <-> 3-Carboxy-3-hydroxy-4-methylpentanoate in the cytosol. 2-isopropylmalate hydratase (EC 4.2.1.33), encoded by WP_037526289.1 or (WP_037526287.1 and WP_037526289.1) or (WP_037528471.1 and WP_037528473.1).
- H2O + Nicotinamide adenine dinucleotide + L-Valine <-> 3-Methyl-2-oxobutanoate + H+ + Nicotinamide adenine dinucleotide - reduced + Ammonium in the cytosol. Valine dehydrogenase (EC 1.4.1.23, 1.4.1.9), encoded by WP_037523198.1.
- 2-Oxoglutarate + L-Valine <-> 3-Methyl-2-oxobutanoate + L-Glutamate in the cytosol. Valine transaminase (EC 2.6.1.6), encoded by WP_037522515.1.
- 2-Oxoglutarate + L-Isoleucine <-> (S)-3-Methyl-2-oxopentanoate + L-Glutamate in the cytosol. Isoleucine transaminase (EC 2.6.1.42), encoded by WP_037522515.1.
- 4-Methyl-2-oxopentanoate + L-Glutamate -> 2-Oxoglutarate + L-Leucine in the cytosol. Leucine transaminase (irreversible) (EC 2.6.1.67), encoded by WP_037522515.1.
- H2O + L-Leucine + Nicotinamide adenine dinucleotide <-> 4-Methyl-2-oxopentanoate + H+ + Nicotinamide adenine dinucleotide - reduced + Ammonium in the cytosol. L leucine dehydrogenase (EC 1.4.1.9), encoded by WP_037523198.1.
- 3-Carboxy-2-hydroxy-4-methylpentanoate + Nicotinamide adenine dinucleotide -> 3-Carboxy-4-methyl-2-oxopentanoate + H+ + Nicotinamide adenine dinucleotide - reduced in the cytosol. 3-isopropylmalate dehydrogenase (EC 1.1.1.85), encoded by WP_037522895.1.
- 3-Carboxy-4-methyl-2-oxopentanoate + H+ -> 4-Methyl-2-oxopentanoate + CO2 in the cytosol. 2-Oxo-4-methyl-3-carboxypentanoate decarboxylation (EC 1.1.1.85), spontaneous (no gene).
- 3-Carboxy-2-hydroxy-4-methylpentanoate <-> 2-Isopropylmaleate + H2O in the cytosol. 3-isopropylmalate dehydratase (EC 4.2.1.33), encoded by WP_037526289.1 or (WP_037526287.1 and WP_037526289.1) or (WP_037528471.1 and WP_037528473.1).
- L-Threonine -> 2-Oxobutanoate + Ammonium in the cytosol. L-threonine deaminase (EC 4.3.1.19), encoded by WP_037522247.1 or WP_037528234.1.
- 2-Oxobutanoate + H+ + Pyruvate -> (S)-2-Aceto-2-hydroxybutanoate + CO2 in the cytosol. 2-aceto-2-hydroxybutanoate synthase (EC 2.2.1.6), encoded by WP_037527033.1 and WP_081912065.1.
- (S)-2-Aceto-2-hydroxybutanoate + H+ + Nicotinamide adenine dinucleotide phosphate - reduced <-> (R)-2,3-Dihydroxy-3-methylpentanoate + Nicotinamide adenine dinucleotide phosphate in the cytosol. Ketol-acid reductoisomerase (2-Acetolactate) (EC 1.1.1.86), encoded by WP_037527032.1.
- (R)-2,3-Dihydroxy-3-methylpentanoate -> (S)-3-Methyl-2-oxopentanoate + H2O in the cytosol. Dihydroxy-acid dehydratase (2,3-dihydroxy-3-methylpentanoate) (EC 4.2.1.9), encoded by WP_037522486.1 or WP_037526028.1.

Genes: WP_037527033.1, WP_081912065.1, WP_037529264.1, WP_037522486.1, WP_037526028.1, WP_037526058.1, WP_081911832.1, WP_037522515.1, WP_037522895.1, WP_037526289.1, WP_037526287.1, WP_037528471.1, WP_037528473.1, WP_037527031.1, WP_037528703.1, WP_037527032.1, WP_037523198.1, WP_037522247.1, WP_037528234.1